One subsystem of LPL_RA9 (Devlin-Moyer/macaw), a genome-scale metabolic model of Lactiplantibacillus plantarum WCFS1: 4 reactions and 4 genes.

1. rhamnulokinase, EC 2.7.1.5
   ATP + CPD-16567 → ADP + H+ + L-rhamnulose 1-phosphate  (system)
   Genes: lp_3595

2. rhamnulose-1-phosphate aldolase;L-rhamnulose 1-phosphate aldolase, EC 4.1.2.19
   L-rhamnulose 1-phosphate ⇌ glycerone phosphate + (S)-lactaldehyde  (system)
   Genes: lp_3592

3. L-rhamnose mutarotase, EC 5.1.3.32
   alpha-L-rhamnopyranose → beta-L-rhamnopyranose  (system)
   Genes: lp_3594

4. L-rhamnose isomerase, EC 5.3.1.14
   beta-L-rhamnopyranose ⇌ keto-L-rhamnulose  (system)
   Genes: lp_3593

Subsystem: L-rhamnose degradation I